Pyrimidine metabolism - Achromobacter xylosoxidans NH44784-1996
KEGG pathway axo00240
Organism: Achromobacter xylosoxidans NH44784-1996 (Prokaryotes > Bacteria > Betaproteobacteria > Achromobacter)
Derived from the reference map by orthology, which does not show that the pathway is active here.
Class: Metabolism > Nucleotide metabolism

[Pyrimidine ribonucleotide biosynthesis, UMP => UDP/UTP,CDP/CTP (module M00052, complete in this genome)]
1. UMP <=> UDP. ATP + UMP <=> ADP + UDP (R00158, EC 2.7.4.22). Catalysed by uridylate kinase: NH44784_043241.
2. UDP <=> UTP. ATP + UDP <=> ADP + UTP (R00156, EC 2.7.4.6). Catalysed by nucleoside-diphosphate kinase: NH44784_037491.
3. UTP => CTP. ATP + UTP + Ammonia <=> ADP + Orthophosphate + CTP (R00571, EC 6.3.4.2). Catalysed by CTP synthase: NH44784_004701. Alternatively: ATP + UTP + L-Glutamine + H2O <=> ADP + Orthophosphate + CTP + L-Glutamate (R00573, EC 6.3.4.2). Catalysed by CTP synthase: NH44784_004701.
4. CTP <=> CDP. ATP + CDP <=> ADP + CTP (R00570, EC 2.7.4.6). Catalysed by nucleoside-diphosphate kinase: NH44784_037491.

[Deoxyribonucleotide biosynthesis, ADP/GDP/CDP/UDP => dATP/dGTP/dCTP/dUTP (module M00053, complete in this genome)]
1. ADP => dADP. dADP + Thioredoxin disulfide + H2O <=> Thioredoxin + ADP (R02017, EC 1.17.4.1). Catalysed by ribonucleoside-diphosphate reductase alpha chain: NH44784_015341, NH44784_047631; ribonucleoside-diphosphate reductase beta chain: NH44784_015351.
2. dADP => dATP. ATP + dADP <=> ADP + dATP (R01137, EC 2.7.4.6). Catalysed by nucleoside-diphosphate kinase: NH44784_037491.
3. New starting compound: GDP => dGDP. dGDP + Thioredoxin disulfide + H2O <=> GDP + Thioredoxin (R02019, EC 1.17.4.1). Catalysed by ribonucleoside-diphosphate reductase alpha chain: NH44784_015341, NH44784_047631; ribonucleoside-diphosphate reductase beta chain: NH44784_015351.
4. dGDP => dGTP. ATP + dGDP <=> ADP + dGTP (R01857, EC 2.7.4.6). Catalysed by nucleoside-diphosphate kinase: NH44784_037491.
5. New starting compound: CDP => dCDP. dCDP + Thioredoxin disulfide + H2O <=> Thioredoxin + CDP (R02024, EC 1.17.4.1). Catalysed by ribonucleoside-diphosphate reductase alpha chain: NH44784_015341, NH44784_047631; ribonucleoside-diphosphate reductase beta chain: NH44784_015351.
6. dCDP <=> dCTP. ATP + dCDP <=> ADP + dCTP (R02326, EC 2.7.4.6). Catalysed by nucleoside-diphosphate kinase: NH44784_037491.
7. New starting compound: UDP => dUDP. dUDP + Thioredoxin disulfide + H2O <=> Thioredoxin + UDP (R02018, EC 1.17.4.1). Catalysed by ribonucleoside-diphosphate reductase alpha chain: NH44784_015341, NH44784_047631; ribonucleoside-diphosphate reductase beta chain: NH44784_015351.
8. dUDP <=> dUTP. ATP + dUDP <=> ADP + dUTP (R02331, EC 2.7.4.6). Catalysed by nucleoside-diphosphate kinase: NH44784_037491.

[De novo pyrimidine biosynthesis, glutamine (+ PRPP) => UMP (module M00051, partly present)]
1. L-Glutamine => Carbamoyl phosphate. 2 ATP + L-Glutamine + HCO3- + H2O <=> 2 ADP + Orthophosphate + L-Glutamate + Carbamoyl phosphate (R00575, EC 6.3.5.5). Catalysed by carbamoyl-phosphate synthase large subunit: NH44784_035581; carbamoyl-phosphate synthase small subunit: NH44784_035571.
2. Carbamoyl phosphate => N-Carbamoyl-L-aspartate. Carbamoyl phosphate + L-Aspartate <=> Orthophosphate + N-Carbamoyl-L-aspartate (R01397, EC 2.1.3.2). Catalysed by aspartate carbamoyltransferase catalytic subunit: NH44784_002361, NH44784_015731.
3. N-Carbamoyl-L-aspartate <=> (S)-Dihydroorotate. (S)-Dihydroorotate + H2O <=> N-Carbamoyl-L-aspartate (R01993, EC 3.5.2.3). Catalysed by dihydroorotase: NH44784_013511, NH44784_015721.
4. (S)-Dihydroorotate <=> Orotate. (S)-Dihydroorotate + Quinone <=> Orotate + Hydroquinone (R01868, EC 1.3.5.2). Catalysed by dihydroorotate dehydrogenase: NH44784_011051.
5. Orotate + 5-Phospho-alpha-D-ribose 1-diphosphate <=> Orotidine 5'-phosphate. Orotidine 5'-phosphate + Diphosphate <=> Orotate + 5-Phospho-alpha-D-ribose 1-diphosphate (R01870, EC 2.4.2.10). Catalysed by orotate phosphoribosyltransferase: NH44784_024991.
6. Orotidine 5'-phosphate => UMP. Orotidine 5'-phosphate <=> UMP + CO2 (R00965, EC 4.1.1.23). Catalysed by orotidine-5'-phosphate decarboxylase: NH44784_030261.

[Pyrimidine deoxyribonucleotide biosynthesis, UDP => dTTP (module M00938, partly present)]
1. UDP => dUDP. Reaction R02018 (NH44784_015341, NH44784_047631, NH44784_015351), as in step 7 of module M00053.
2. dUDP <=> dUTP. Reaction R02331 (NH44784_037491), as in step 8 of module M00053.
3. dUTP => dUMP. Reaction R02100. No gene is listed for this step.
4. dUMP => dTMP. dUMP + 5,10-Methylenetetrahydrofolate <=> Dihydrofolate + dTMP (R02101, EC 2.1.1.45). Catalysed by thymidylate synthase: NH44784_029421.
5. dTMP => dTDP. ATP + dTMP <=> ADP + dTDP (R02094, EC 2.7.4.9). Catalysed by dTMP kinase: NH44784_043591.
6. dTDP <=> dTTP. ATP + dTDP <=> ADP + dTTP (R02093, EC 2.7.4.6). Catalysed by nucleoside-diphosphate kinase: NH44784_037491.

[Further reactions]
* 3-Ureidopropionate => beta-Alanine. 3-Ureidopropionate + H2O <=> beta-Alanine + CO2 + Ammonia (R00905, EC 3.5.1.6). Catalysed by beta-ureidopropionase / N-carbamoyl-L-amino-acid hydrolase: NH44784_004381, NH44784_028651, NH44784_038811, NH44784_040141.
* (R)-3-Ureidoisobutyrate => (R)-3-Amino-2-methylpropanoate. (R)-3-Ureidoisobutyrate + H2O <=> (R)-3-Amino-2-methylpropanoate + CO2 + Ammonia (R04666, EC 3.5.1.6). Catalysed by beta-ureidopropionase / N-carbamoyl-L-amino-acid hydrolase: NH44784_004381, NH44784_028651, NH44784_038811, NH44784_040141.
* (Z)-3-Ureidoacrylate peracid => (Z)-3-Peroxyaminoacrylate. (Z)-3-Ureidoacrylate peracid + H2O <=> (Z)-3-Peroxyaminoacrylate + Carbamate (R09947, EC 3.5.1.110). Catalysed by ureidoacrylate peracid hydrolase: NH44784_015241.
* Uracil => UMP. UMP + Diphosphate <=> Uracil + 5-Phospho-alpha-D-ribose 1-diphosphate (R00966, EC 2.4.2.9). Catalysed by uracil phosphoribosyltransferase: NH44784_034171.
* UMP => Uridine. UMP + H2O <=> Uridine + Orthophosphate (R00963, EC 3.1.3.5). Catalysed by 5'-nucleotidase: NH44784_027151; 5'/3'-nucleotidase: NH44784_044711; 5'-nucleotidase / UDP-sugar diphosphatase: NH44784_019081.
* dUMP => dUDP. ATP + dUMP <=> ADP + dUDP (R02098, EC 2.7.4.9). Catalysed by dTMP kinase: NH44784_043591.
* dUMP => Deoxyuridine. dUMP + H2O <=> Deoxyuridine + Orthophosphate (R02102, EC 3.1.3.5). Catalysed by 5'-nucleotidase: NH44784_027151; 5'/3'-nucleotidase: NH44784_044711; 5'-nucleotidase / UDP-sugar diphosphatase: NH44784_019081.
* dTMP => Thymidine. dTMP + H2O <=> Thymidine + Orthophosphate (R01569, EC 3.1.3.5). Catalysed by 5'-nucleotidase: NH44784_027151; 5'/3'-nucleotidase: NH44784_044711; 5'-nucleotidase / UDP-sugar diphosphatase: NH44784_019081.
* dTTP => dTMP. dTTP + H2O <=> dTMP + Diphosphate (R11323, EC 3.6.1.-). Catalysed by nucleoside triphosphate pyrophosphatase: NH44784_036861.
* Ureidoacrylate => Aminoacrylate + Carbamate. Ureidoacrylate + H2O <=> Aminoacrylate + Carbamate (R09980, EC 3.5.1.110). Catalysed by ureidoacrylate peracid hydrolase: NH44784_015241.
* UTP => UMP. UTP + H2O <=> UMP + Diphosphate (R00662, EC 3.6.1.-). Catalysed by nucleoside triphosphate pyrophosphatase: NH44784_036861; UTP pyrophosphatase: NH44784_043171.
* UTP => dUTP. UTP + Formate <=> dUTP + CO2 + H2O (R11635, EC 1.1.98.6). Catalysed by ribonucleoside-triphosphate reductase (formate): NH44784_049451.
* CTP => CMP. CTP + H2O <=> CMP + Diphosphate (R00515, EC 3.6.1.-). Catalysed by nucleoside triphosphate pyrophosphatase: NH44784_036861.
* Cytosine => Uracil. Cytosine + H2O <=> Uracil + Ammonia (R00974, EC 3.5.4.1). Catalysed by cytosine/creatinine deaminase: NH44784_021591.
* CMP => Cytidine. CMP + H2O <=> Cytidine + Orthophosphate (R00511, EC 3.1.3.5). Catalysed by 5'-nucleotidase: NH44784_027151; 5'/3'-nucleotidase: NH44784_044711; 5'-nucleotidase / UDP-sugar diphosphatase: NH44784_019081.
* CMP <=> CDP. ATP + CMP <=> ADP + CDP (R00512, EC 2.7.4.25). Catalysed by CMP/dCMP kinase: NH44784_003681.
* dCMP => Deoxycytidine. dCMP + H2O <=> Deoxycytidine + Orthophosphate (R01664, EC 3.1.3.5). Catalysed by 5'-nucleotidase: NH44784_027151; 5'/3'-nucleotidase: NH44784_044711; 5'-nucleotidase / UDP-sugar diphosphatase: NH44784_019081.
* dCMP <=> dCDP. ATP + dCMP <=> ADP + dCDP (R01665, EC 2.7.4.25). Catalysed by CMP/dCMP kinase: NH44784_003681.
* 2'-Deoxy-5-hydroxymethylcytidine-5'-diphosphate => 2'-Deoxy-5-hydroxymethylcytidine-5'-triphosphate. 2'-Deoxy-5-hydroxymethylcytidine-5'-diphosphate + ATP <=> 2'-Deoxy-5-hydroxymethylcytidine-5'-triphosphate + ADP (R00139, EC 2.7.4.6). Catalysed by nucleoside-diphosphate kinase: NH44784_037491.
* dCTP => dUTP. dCTP + H2O <=> dUTP + Ammonia (R02325, EC 3.5.4.13). Catalysed by dCTP deaminase: NH44784_029161.
* CTP => dCTP. CTP + Formate <=> dCTP + CO2 + H2O (R11636, EC 1.1.98.6). Catalysed by ribonucleoside-triphosphate reductase (formate): NH44784_049451.
* 5-Methylcytosine => Thymine. 5-Methylcytosine + H2O <=> Thymine + Ammonia (R01411, EC 3.5.4.1). Catalysed by cytosine/creatinine deaminase: NH44784_021591.
* 2',3'-Cyclic UMP => 3'-UMP. 2',3'-Cyclic UMP + H2O <=> 3'-UMP (R03538, EC 3.1.4.16). Catalysed by 2',3'-cyclic-nucleotide 2'-phosphodiesterase / 3'-nucleotidase: NH44784_054381.
* 3'-UMP => Uridine. 3'-UMP + H2O <=> Uridine + Orthophosphate (R01877, EC 3.1.3.6). Catalysed by 2',3'-cyclic-nucleotide 2'-phosphodiesterase / 3'-nucleotidase: NH44784_054381; 5'/3'-nucleotidase: NH44784_044711.
* 2',3'-Cyclic CMP => 3'-CMP. 2',3'-Cyclic CMP + H2O <=> 3'-CMP (R03929, EC 3.1.4.16). Catalysed by 2',3'-cyclic-nucleotide 2'-phosphodiesterase / 3'-nucleotidase: NH44784_054381.
* 3'-CMP => Cytidine. 3'-CMP + H2O <=> Cytidine + Orthophosphate (R02370, EC 3.1.3.6). Catalysed by 2',3'-cyclic-nucleotide 2'-phosphodiesterase / 3'-nucleotidase: NH44784_054381; 5'/3'-nucleotidase: NH44784_044711.

[Modules complete in this genome]
* Pyrimidine ribonucleotide biosynthesis, UMP => UDP/UTP,CDP/CTP (M00052)
* Deoxyribonucleotide biosynthesis, ADP/GDP/CDP/UDP => dATP/dGTP/dCTP/dUTP (M00053)
